Pathway: O-Antigen repeat unit biosynthesis - Escherichia coli O81 ED1a (commensal)
KEGG pathway ecq00542
Organism: Escherichia coli O81 ED1a (commensal) (Prokaryotes > Bacteria > Enterobacteria > Escherichia)
Derived from the reference map by orthology, which does not show that the pathway is active here.
Class: Metabolism > Glycan biosynthesis and metabolism

## Genes
  rfe (ECED1_4469): UDP-GlcNAc:undecaprenylphosphate GlcNAc-1-phosphate transferase [K02851; EC 2.7.8.33, 2.7.8.35]
